De Novo Triacylglycerol Biosynthesis TG(i-22:0/20:0/i-21:0) (PW150599)

Organism: Mus musculus
Category: Metabolic
Propagated by homology from PW042771

Description
A triglyceride (TG, triacylglycerol, TAG, or triacylglyceride) is an ester derived from glycerol and three fatty acids. Triglycerides are the main constituents of body fat in humans and other animals, as well as vegetable fat. They are also present in the blood to enable the bidirectional transference of adipose fat and blood glucose from the liver, and are a major component of human skin oils. (Wikipedia) De novo biosynthesis of triglycerides is also known as the phosphatidic acid pathway, and it is mainly associated with the liver and adipose tissue. All membrane-localized enzymes are coloured dark green in the image. First, dihydroxyacetone phosphate (or glycerone phosphate) from glycolysis is used by the cytosolic enzyme glycerol-3-phosphate dehydrogenase [NAD(+)] to synthesize sn-glycerol 3-phosphate. Second, the mitochondrial outer membrane enzyme glycerol-3-phosphate acyltransferase esterifies an acyl-group to the sn-1 position of sn-glycerol 3-phosphate to form 1-acyl-sn-glycerol 3-phosphate (lysophosphatidic acid or LPA). The next three steps are localized to the endoplasmic reticulum membrane. The enzyme 1-acyl-sn-glycerol-3-phosphate acyltransferase converts LPA into phosphatidic acid (1,2-diacyl-sn-glycerol 3-phosphate) by esterifying an acyl-group to the sn-2 position of the glycerol backbone. Next, magnesium-dependent phosphatidate phosphatase catalyzes the conversion of phosphatidic acid into diacylglycerol. Last, the enzyme diacylglycerol O-acyltransferase synthesizes triacylglycerol from diacylglycerol and a fatty acyl-CoA.

Reactions among these elements
1. Dihydroxyacetone phosphate + NADH => Glycerol 3-phosphate + NAD; enzyme: Glycerol-3-phosphate dehydrogenase [NAD(+)], cytoplasmic (Gpd1)
2. Isodocosanoyl-CoA + Glycerol 3-phosphate => Coenzyme A + LysoPA(i-22:0/0:0); enzyme: Glycerol-3-phosphate acyltransferase (Gpam)
3. LysoPA(i-22:0/0:0) + Eicosanoyl-CoA => Coenzyme A + PA(i-22:0/20:0); enzyme: 1-Acyl-sn-glycerol-3-phosphate acyltransferase
4. PA(i-22:0/20:0) + Water => DG(i-22:0/20:0/0:0) + Phosphate; enzyme: Phosphatidate phosphatase
5. DG(i-22:0/20:0/0:0) + Isoheneicosanoyl-CoA => TG(i-22:0/20:0/i-21:0) + Coenzyme A; enzyme: Diacylglycerol O-acyltransferase

Proteins
Glycerol-3-phosphate dehydrogenase [NAD(+)], cytoplasmic (Gpd1, P13707)

Metabolites
Coenzyme A; DG(i-22:0/20:0/0:0); Dihydroxyacetone phosphate; Eicosanoyl-CoA; Glycerol 3-phosphate; Hydrogen Ion; Isodocosanoyl-CoA; Isoheneicosanoyl-CoA; LysoPA(i-22:0/0:0); NAD; NADH; PA(i-22:0/20:0); Phosphate; TG(i-22:0/20:0/i-21:0); Water